# Cardiolipin Biosynthesis CL(12:0/15:1(11Z)/18:1(11Z)/27:1(9Z)) (SMP0006214, PW007012)

Organism: Saccharomyces cerevisiae
Category: Metabolite Pathway / Metabolic

## Description
The biosynthesis of cardiolipin (CL) begins in the endoplasmic reticulum. Glycerone phosphate interacts with an NADPH resulting in the release of NADP and glycerol 3-phosphate. Glycerol 3-phosphate reacts with glycerol-3-phosphate O-acyltransferase resulting in the release of 1-acyl-sn-glycerol 3-phosphate (lysophosphatidic acid or LysoPA). The resulting compound reacts with an acyl-CoA via lysophosphatidate acyltransferase, resulting in the release of a phosphatidic acid (PA or 1,2-diacyl-sn-glycerol 3-phosphate). Phosphatidic acid is transported to the mitochondrial outer membrane. Once in, it gets transported into the mitochondrial inner membrane. The phosphatidic acid reacts with cytidine triphosphate through a phosphatidate cytidyltransferase resulting in the release of a CDP-diacylglycerol (CDP-DG). The resulting compound reacts with a glycerol 3-phosphate through a CDP-diacylglycerol-glycerol-3-phosphate 3-phosphatidyltransferase resulting in the release of cytidine monophosphate and phosphatidylglycerophosphate (PGP). PGP reacts with phosphatidylglycerophosphatase GEP4 resulting in the release of phosphatidylglycerol (PG). PG reacts with a CDP-DG through a cardiolipin synthase resulting in the release of CL and cytidine monophosphate. Cardiolipin remodelling begins with the removal of an acyl chain to form 1-monolysocardiolipin (1-MLCL) via the lipase Cld1p. This is followed by the enzyme Taz1p transferring an acyl chain from a phospholipid (e.g. phosphatidylcholine) to reform cardiolipin.

## Proteins
Glycerol-3-phosphate O-acyltransferase 2 (GPT2, P36148); Glycerol-3-phosphate O-acyltransferase 1 (SCT1, P32784); acyl-CoA:lyso-phospholipid acyltransferase (ALE1, Q08548); Probable 1-acyl-sn-glycerol-3-phosphate acyltransferase (SLC1, P33333); Lipase 4 (TGL4, P36165); Lysophosphatidic acid:oleoyl-CoA acyltransferase 1 (LOA1, Q06508); Lipase 5 (TGL5, Q12043); CDP-diacylglycerol--glycerol-3-phosphate 3-phosphatidyltransferase (PGS1, P25578); Phosphatidate cytidylyltransferase, mitochondrial (TAM41, P53230); Phosphatidylglycerophosphatase GEP4, mitochondrial (GEP4, P38812); Protein UPS1, mitochondrial (UPS1, Q05776); Mitochondrial distribution and morphology protein 34 (MDM34, P53083); Phosphatidate cytidylyltransferase (CDS1, P38221); Mitochondrial distribution and morphology protein 35 (MDM35, O60200); Maintenance of mitochondrial morphology protein 1 (MMM1, P41800); Mitochondrial distribution and morphology protein 10 (MDM10, P18409); Mitochondrial distribution and morphology protein 12 (MDM12, Q92328); Cardiolipin synthase (CMP-forming) (CRD1, Q07560); lipase Cldp1 (CENPK1137D_3078, N1P9W4); transacylase Taz1p (CENPK1137D_1833, N1NWI7)

## Metabolites
(2E)-Hexadecenoyl-CoA; 1-MLCL(0:0/16:0/16:0/16:0); 1-palmitoylglycerol 3-phosphate; 2-MLCL(16:0/16:0/16:0/0:0); CDP-DG(12:0/15:1(11Z)); CDP-DG(18:1(11Z)/27:1(9Z)); CL(12:0/15:1(11Z)/18:1(11Z)/27:1(9Z)); Coenzyme A; Cytidine monophosphate; Cytidine triphosphate; Glycerol 3-phosphate; Glycerone phosphate; Hydrogen Ion; NADP; NADPH; PA(12:0/15:1(11Z)); PG(16:0/16:0); PGP(16:0/16:0); Palmityl-CoA; Phosphate; Pyrophosphate; Water

## Reactions and transport
1. Hydrogen Ion + Glycerone phosphate + NADPH => NADP + Glycerol 3-phosphate
2. (2E)-Hexadecenoyl-CoA + Glycerol 3-phosphate => Coenzyme A + 1-palmitoylglycerol 3-phosphate; enzyme: Glycerol-3-phosphate O-acyltransferase (GPT2, SCT1)
3. Palmityl-CoA + 1-palmitoylglycerol 3-phosphate => Coenzyme A + PA(12:0/15:1(11Z)); enzyme: oleoyl-CoA: lysophosphatidate acyltransferase (LOA1, ALE1, TGL4, SLC1, TGL5)
4. Transport: PA(12:0/15:1(11Z)) [Mitochondrial Outer Membrane] => PA(12:0/15:1(11Z)) [Inner Membrane]; transporter: Ups1/Mdm35p heterodimer (UPS1, MDM35)
5. Transport: PA(12:0/15:1(11Z)) [Endoplasmic Reticulum] => PA(12:0/15:1(11Z)) [Mitochondrial Outer Membrane]; transporter: ERMES COMPLEX (MMM1, MDM12, MDM10, MDM34)
6. Cytidine triphosphate + Hydrogen Ion + PA(12:0/15:1(11Z)) => CDP-DG(12:0/15:1(11Z)) + Pyrophosphate; enzyme: Phosphatidate cytidylyltransferase (CDS1, TAM41); EC 2.7.7.41
7. CDP-DG(12:0/15:1(11Z)) + Glycerol 3-phosphate => Cytidine monophosphate + PGP(16:0/16:0) + Hydrogen Ion; enzyme: CDP-diacylglycerol--glycerol-3-phosphate 3-phosphatidyltransferase (PGS1); EC 2.7.8.5
8. Water + PGP(16:0/16:0) => PG(16:0/16:0) + Phosphate; enzyme: Phosphatidylglycerophosphatase GEP4, mitochondrial (GEP4); EC 3.1.3.27
9. CDP-DG(18:1(11Z)/27:1(9Z)) + PG(16:0/16:0) => Cytidine monophosphate + Hydrogen Ion + CL(12:0/15:1(11Z)/18:1(11Z)/27:1(9Z)); enzyme: Cardiolipin synthase (CMP-forming) (CRD1); EC 2.7.8.41
10. CL(12:0/15:1(11Z)/18:1(11Z)/27:1(9Z)) => CL(12:0/15:1(11Z)/18:1(11Z)/27:1(9Z)) (the change is not specified)
11. CL(12:0/15:1(11Z)/18:1(11Z)/27:1(9Z)) => 1-MLCL(0:0/16:0/16:0/16:0); enzyme: lipase Cldp1 (CENPK1137D_3078)
12. 1-MLCL(0:0/16:0/16:0/16:0) => 2-MLCL(16:0/16:0/16:0/0:0)
13. 2-MLCL(16:0/16:0/16:0/0:0) => 2-MLCL(16:0/16:0/16:0/0:0) (the change is not specified)
14. 2-MLCL(16:0/16:0/16:0/0:0) => CL(12:0/15:1(11Z)/18:1(11Z)/27:1(9Z)); enzyme: transacylase Taz1p (CENPK1137D_1833)

## References
PMID 8196651, PMID 7961476, PMID 15210723, PMID 7476212, PMID 8789261, PMID 9169874, PMID 11544256, PMID 8196765, PMID 24374639, PMID 7608137, PMID 1332308, PMID 8972579, PMID 8203164